L-methionine biosynthesis I in uncultured Ruminococcus sp.
Subsystem of 165186.0 (lanl/friendlyNets), a genome-scale metabolic model of uncultured Ruminococcus sp.. It holds 3 reactions.
The model file names no subsystems; reactions are grouped by the subsystem or pathway that their identifiers have in BiGG, VMH, KEGG or MetaCyc, so a group may be only a fragment of its pathway.

- (2R)-2-azaniumyl-4-{[(2R)-2-azaniumyl-2-carboxylatoethyl]sulfanyl}butanoate => Homocysteine + Dehydroalanine in the cytosol. rxn42332_c0, no gene assigned.
- Dehydroalanine => 2-iminiopropanoate in the cytosol. rxn41492_c0, no gene assigned.
- H2O + 2-iminiopropanoate => NH3 + Pyruvate in the cytosol. rxn44493_c0, no gene assigned.